Streptomyces coelicolor A3(2) SEED model (ModelSEED/ProjectNotebooks): Folate Biosynthesis
Organism: Streptomyces coelicolor A3(2)
17 reactions and 14 genes.

- Dihydroneopterin <-> Glycolaldehyde + 6-hydroxymethyl dihydropterin in the cytosol. 2-Amino-4-hydroxy-6-(D-erythro-1,2,3-trihydroxypropyl)-7,8- (EC 4.1.2.25), encoded by peg.3360.
- ATP + 6-hydroxymethyl dihydropterin <-> AMP + 2-Amino-4-hydroxy-6-hydroxymethyl-7-8-dihydropteridinediphosphate in the cytosol. ATP:2-amino-4-hydroxy-6-hydroxymethyl-7,8-dihydropteridine (EC 2.7.6.3), encoded by peg.3361.
- ABEE + 2-Amino-4-hydroxy-6-hydroxymethyl-7-8-dihydropteridinediphosphate -> PPi + Dihydropteroate in the cytosol. 2-Amino-4-hydroxy-6-hydroxymethyl-7,8-dihydropteridine- (EC 2.5.1.15), encoded by peg.3358.
- ABEE + 6-hydroxymethyl dihydropterin <-> H2O + Dihydropteroate in the cytosol. 2-Amino-4-hydroxy-6-hydroxymethyl-7,8-dihydropteridine:4- (EC 2.5.1.15), encoded by peg.3358.
- ATP + L-Glutamate + Dihydropteroate -> ADP + Phosphate + H+ + Dihydrofolate in the cytosol. 7,8-dihydropteroate:L-glutamate ligase (ADP-forming) (EC 6.3.2.12), encoded by peg.2579.
- H2O + dGTP -> PPi + dGMP in the cytosol. 2'-Deoxyguanosine 5'-triphosphate pyrophosphohydrolase (EC 3.6.1.19), encoded by peg.3061.
- H2O + Glycine + 5-10-Methylenetetrahydrofolate <-> L-Serine + Tetrahydrofolate in the cytosol. 5,10-Methylenetetrahydrofolate:glycine hydroxymethyltransferase (EC 2.1.2.1), encoded by peg.4792 or peg.5316 or peg.5422.
- ATP + L-Glutamate + Tetrahydrofolate -> ADP + Phosphate + H+ + THF-L-glutamate in the cytosol. Tetrahydrofolate:L-glutamate gamma-ligase (ADP-forming) (EC 6.3.2.17), encoded by peg.2579.
- H2O + XTP -> PPi + XMP in the cytosol. XTP pyrophosphohydrolase (EC 3.6.1.19), encoded by peg.3061.
- NADP + 5-10-Methylenetetrahydrofolate <-> NADPH + 5-10-Methenyltetrahydrofolate in the cytosol. 5,10-methylenetetrahydrofolate:NADP+ oxidoreductase (EC 1.5.1.5), encoded by peg.4779.
- L-Glutamine + Chorismate <-> L-Glutamate + ADC in the cytosol. chorismate:L-glutamine aminotransferase (EC 2.6.1.85), encoded by peg.1514 or peg.3173 or peg.3808.
- ADC -> Pyruvate + H+ + ABEE in the cytosol. 4-amino-4-deoxychorismate pyruvate-lyase (EC 4.1.3.38), encoded by peg.1513.
- H2O + dITP -> PPi + dIMP in the cytosol. 2'-Deoxyinosine-5'-triphosphate pyrophosphohydrolase (EC 3.6.1.19), encoded by peg.3061.
- H2O + UTP -> PPi + UMP in the cytosol. Uridine triphosphate pyrophosphohydrolase (EC 3.6.1.8), encoded by peg.3061.
- H2O + dUTP -> PPi + dUMP in the cytosol. dUTP nucleotidohydrolase (EC 3.6.1.19), encoded by peg.3061 or peg.5817.
- H2O + GTP -> PPi + GMP in the cytosol. Guanosine 5'-triphosphate pyrophosphohydrolase (EC 3.6.1.8), encoded by peg.3061.
- H2O + ITP -> PPi + IMP in the cytosol. Inosine 5'-triphosphate pyrophosphohydrolase (EC 3.6.1.8), encoded by peg.3061.